alpha-tomatine degradation in Treponema bryantii NK4A124
Subsystem of Treponema_bryantii_NK4A124_[TrebryNK4A124_FD]-draft (thh32/MiMiC2), a genome-scale metabolic model of Treponema bryantii NK4A124. It holds 14 reactions and 2 genes.

1. cellobiose glucohydrolase (rxn00020_c0), EC 3.2.1.21
   H2O + CELB -> 2 beta-D-Glucose  (cytosol)
   Genes: scaffold00005_207680_209635 or scaffold00010_43804_41945

2. cellobiose glucohydrolase (rxn00222_c0), EC 3.2.1.21
   H2O + CELB -> 2 D-Glucose  (cytosol)
   Genes: scaffold00005_207680_209635 or scaffold00010_43804_41945

3. beta-glucosidase (methyl-alpha-D-glucoside) (rxn09978_c0), EC 3.2.1.21
   H2O + alpha-Methyl-D-glucoside <-> D-Glucose + Methanol  (cytosol)
   Genes: scaffold00005_207680_209635 or scaffold00010_43804_41945

4. beta-glucosidase (rxn09979_c0), EC 3.2.1.21
   H2O + beta-Methylglucoside <-> D-Glucose + Methanol  (cytosol)
   Genes: scaffold00005_207680_209635 or scaffold00010_43804_41945

5. beta-D-Glucosyl-2-coumarinate glucohydrolase (rxn03402_c0), EC 3.2.1.21
   H2O + beta-D-Glucosyl-2-coumarinate -> D-Glucose + 2-Coumarinate  (cytosol)
   Genes: scaffold00005_207680_209635 or scaffold00010_43804_41945

6. D-Glucoside glucohydrolase (rxn06403_c0), EC 3.2.1.21
   H2O + D-Glucoside -> D-Glucose + ROH  (cytosol)
   Genes: scaffold00005_207680_209635 or scaffold00010_43804_41945

7. Cyanoglycoside glucohydrolase (rxn06823_c0), EC 3.2.1.21
   H2O + Cyanoglycoside -> D-Glucose + Cyanohydrin  (cytosol)
   Genes: scaffold00005_207680_209635 or scaffold00010_43804_41945

8. cellobiose glucohydrolase (rxn15007_c0), EC 3.2.1.21
   H2O + beta-Cellobiose -> 2 beta-D-Glucose  (cytosol)
   Genes: scaffold00005_207680_209635 or scaffold00010_43804_41945

9. cellobiose glucohydrolase (rxn15033_c0), EC 3.2.1.21
   H2O + alpha-Cellobiose -> 2 ALPHA-D-GLUCOSE  (cytosol)
   Genes: scaffold00005_207680_209635 or scaffold00010_43804_41945

10. Cyanoglycoside glucohydrolase (rxn15501_c0), EC 3.2.1.21
   H2O + Cyanoglycoside -> beta-D-Glucose + Cyanohydrin  (cytosol)
   Genes: scaffold00005_207680_209635 or scaffold00010_43804_41945

11. Cyanoglycoside glucohydrolase (rxn15502_c0), EC 3.2.1.21
   H2O + Cyanoglycoside -> Cyanohydrin + ALPHA-D-GLUCOSE  (cytosol)
   Genes: scaffold00005_207680_209635 or scaffold00010_43804_41945

12. beta-D-Glucosyl-2-coumarinate glucohydrolase (rxn15505_c0), EC 3.2.1.21
   H2O + beta-D-Glucosyl-2-coumarinate -> beta-D-Glucose + 2-Coumarinate  (cytosol)
   Genes: scaffold00005_207680_209635 or scaffold00010_43804_41945

13. beta-D-Glucosyl-2-coumarinate glucohydrolase (rxn15506_c0), EC 3.2.1.21
   H2O + beta-D-Glucosyl-2-coumarinate -> 2-Coumarinate + ALPHA-D-GLUCOSE  (cytosol)
   Genes: scaffold00005_207680_209635 or scaffold00010_43804_41945

14. 1,4-beta-D-Glucan glucohydrolase (rxn15575_c0), EC 3.2.1.21
   H2O + Cellulose -> beta-D-Glucose  (cytosol)
   Genes: scaffold00005_207680_209635 or scaffold00010_43804_41945

Genes: scaffold00005_207680_209635, scaffold00010_43804_41945